Gut microbiome atlas model msp_0649: Glyoxylate and dicarboxylate metabolism
Organism: Acidaminococcus sp. Marseille-P4266 (metagenomic species pangenome msp_0649)
11 reactions.
The model file names no subsystems; reactions are grouped by the subsystem or pathway that their identifiers have in BiGG, VMH, KEGG or MetaCyc, so a group may be only a fragment of its pathway.

- 4-Hydroxy-2-oxoglutarate → Pyruvate + Glyoxalate in the cytosol. 4-Hydroxy-2-oxoglutarate glyoxylate-lyase (EC 4.1.3.16, 4.1.1.3, 4.1.2.14), no gene assigned.
- NADPH + Glyoxalate + H+ → NADP + Glycolate in the cytosol. Glycolate:NADP+ oxidoreductase (EC 1.1.1.79, 1.1.1.26), no gene assigned.
- O2 + Glycolate → H2O2 + Glyoxalate in the cytosol. (S)-2-Hydroxy-acid:oxygen 2-oxidoreductase (EC 1.1.3.15), no gene assigned.
- NADH + Glyoxalate + H+ → NAD + Glycolate in the cytosol. Glycolate:NAD+ oxidoreductase (EC 1.1.1.26, 1.1.1.29), no gene assigned.
- H2O + 2-Phosphoglycolate → Phosphate + H+ + Glycolate in the cytosol. 2-Phosphoglycolate phosphohydrolase (EC 3.1.3.18), no gene assigned.
- NADH + H+ + Tartronate semialdehyde → NAD + Glycerate in the cytosol. (R)-Glycerate:NAD+ oxidoreductase (EC 1.1.1.60), no gene assigned.
- NADPH + H+ + Tartronate semialdehyde → NADP + Glycerate in the cytosol. (R)-Glycerate:NADP+ oxidoreductase (EC 1.1.1.60), no gene assigned.
- NAD + 1,2-Ethanediol ⇌ NADH + H+ + Glycolaldehyde in the cytosol. Glycol:NAD+ oxidoreductase (EC 1.1.1.77), no gene assigned.
- NADH + H+ + Oxaloglycolate → NAD + meso-Tartrate in the cytosol. meso-Tartaric acid:NAD+ oxidoreductase (EC 1.1.1.93), no gene assigned.
- NADH + H+ + Oxaloglycolate → NAD + Tartrate in the cytosol. tartrate dehydrogenase (EC 1.1.1.93), no gene assigned.
- Tartrate → H2O + Oxaloacetate in the cytosol. (R,R)-Tartrate hydro-lyase (EC 4.2.1.32, 4.2.1.81), no gene assigned.